ModelinRefCondition_4hba (SystemsBioinformatics/cbmpy): genome-scale metabolic model of an organism or community that the file does not name
File ModelinRefCondition_4hba.xml in the GitHub repository SystemsBioinformatics/cbmpy.
Model "FAMESynFBAModel_5a03c09ddb57799ed03435916b9114e0" (cbmpy_fbc_model) generated with CBMPy (0.7.3.346) on Sat, 13 Aug 2016 23:59:58.

The model has 905 reactions, 817 metabolites and 0 genes. Metabolites by compartment: cytosol 696, periplasm 59, extracellular space 52, thylakoid lumen 10.
The model file names no subsystems; reactions are grouped by the subsystem or pathway that their identifiers have in BiGG, VMH, KEGG or MetaCyc, so a group may be only a fragment of its pathway.

Subsystems (reactions, genes):
- Cell Envelope Biosynthesis: 70, 0
- Cofactor and Prosthetic Group Biosynthesis: 67, 0
- Exchange and demand reactions: 61, 0
- Reactions with no subsystem: 47, 0
- Transport, Outer Membrane Porin: 44, 0
- Nucleotide Salvage Pathway: 40, 0
- Transport: 35, 0
- Arginine and proline metabolism: 34, 0
- Fatty acid biosynthesis: 30, 0
- Glycerophospholipid metabolism: 24, 0
- Transport, Inner Membrane: 23, 0
- Galactolipids metabolism: 23, 0
- Glycolysis / Gluconeogenesis: 22, 0
- Alternate Carbon Metabolism: 19, 0
- Tyrosine, Tryptophan, and Phenylalanine Metabolism: 19, 0
- tRNA charging: 19, 0
- Porphyrin and chlorophyll metabolism: 19, 0
- Purine and Pyrimidine Biosynthesis: 17, 0
- Oxidative Phosphorylation: 16, 0
- Valine, leucine, and isoleucine metabolism: 14, 0
- Carotenoid biosynthesis: 13, 0
- Pentose phosphate pathway: 12, 0
- Folate Metabolism: 12, 0
- Photosynthesis: 11, 0
- Inorganic Ion Transport and Metabolism: 11, 0
- Sulfolipid Biosynthesis: 10, 0
- Histidine metabolism: 10, 0
- Threonine and Lysine Metabolism: 10, 0
- Citric Acid Cycle: 7, 0
- Ubiquinone and other pterpenoids biosynthesis: 7, 0
- Alanine and Aspartate Metabolism: 6, 0
- Cysteine Metabolism: 6, 0
- Glutamate metabolism: 6, 0
- Lipopolysaccharide Biosynthesis / Recycling: 5, 0
- Pyruvate metabolism: 5, 0
- Glyoxylate and dicarboxylate metabolism: 5, 0
- Nitrogen metabolism: 5, 0
- Methionine Metabolism: 5, 0
- Vitamins and Cofactor Biosynthesis: 4, 0
- Riboflavin metabolism: 3, 0
- Starch and sucrose metabolism: 3, 0
- Fructose and mannose metabolism: 3, 0
- Terpenoid backbone biosynthesis: 3, 0
- Methylglyoxal Metabolism: 3, 0
- Anaplerotic Reactions: 3, 0
- Membrane Lipid Metabolism: 3, 0
- Peptidoglycan biosynthesis: 2, 0
- Vitamin B6 metabolism: 2, 0
- Butanoate metabolism: 2, 0
- Glyoxylate Metabolism: 2, 0
- Cofactor biosynthesis: Vitamin B12: 2, 0
- Heme Degradation: 2, 0
- PHB byosynthesis: 2, 0
- Nucleotides: 2, 0
- cyanophycin metabolism: 2, 0
- Central Metabolism: 2, 0
- Steroid biosynthesis: 2, 0
- Purine metabolism: 2, 0
- NAD Metabolism: 2, 0
- Pyrimidine metabolism: 2, 0
- Gluconeogenesis: 2, 0
- Glycine, serine, alanine, and threonine metabolism: 2, 0
- Polyprenyl Metabolism: 2, 0
- Glycogen and sucrose metabolism: 2, 0
- Tyrosine metabolism: 2, 0
- Folate biosynthesis: 2, 0
- Galactose metabolism: 2, 0
- Glutathione metabolism: 2, 0
- Glycine and Serine Metabolism: 2, 0
- Purine synthesis: 2, 0
- Transport: Thylakoid Membrane: 2, 0
- Nucleotide Metabolism: 1, 0
- Tetrahydrobiopterin: 1, 0
- ROS Detoxification: 1, 0
- Respiration: 1, 0
- Carbon fixation: 1, 0
- TCA cycle: 1, 0
- Amino Acid Metabolism: 1, 0
- Sulfur Cysteine and methionine metabolism: 1, 0
- Sterol Metabolism: 1, 0
- beta-Alanine metabolism: 1, 0
- Pyridoxine Metabolism: 1, 0
- Hydrogen production: 1, 0
- Phenylalanine metabolism: 1, 0
- Transport, Outer Membrane: 1, 0
- Cholesterol metabolism: 1, 0
- Thiamin Biosynthesis: 1, 0
- Thiamine metabolism: 1, 0
- CoA Biosynthesis: 1, 0
- Transport, extracellular: 1, 0
- Urea cycle/amino group metabolism: 1, 0
- Calvin cycle/Pentose phosphate pathway: 1, 0
- Biomass and maintenance functions: 1, 0
- IMP Biosynthesis: 1, 0
- Transport, ABC system: 1, 0
- Vitamin B12 metabolism: 1, 0
- COA SYNTHESIS: 1, 0
- Tryptophan metabolism: 1, 0
- Peptidoglycan Metabolism: 1, 0
- Cofactor and Prosthetic Group Biosynthesis, Porphyrin and Chlorophyll Metabolism: 1, 0
- Heme synthesis: 1, 0
- Inositol phosphate metabolism: 1, 0
- Terpenoid Biosynthesis: 1, 0
- Phenylalanine, tyrosine and tryptophan biosynthesis: 1, 0
- Glycerolipid metabolism: 1, 0
- Phylloquinone biosynthesis: 1, 0
- Glycine, serine and threonine metabolism: 1, 0
- Methionine and cysteine metabolism: 1, 0
- UREA CYCLE: 1, 0
- Photorespiration/Glyoxylate Degredation: 1, 0
- Aminosugar metabolism: 1, 0
- Carbohydrate Metabolism: 1, 0

Biomass reaction BiomassLipid: 0.13211 Digalactosyl-diacylglycerol(n-C16) + 0.009757 Digalactosyl-diacylglycerol(n-C16_1) + 0.00226 Digalactosyl-diacylglycerol(n-C18_0) + 0.002953 Digalactosyl-diacylglycerol(n-C18_1) + 0.002953 Digalactosyl-diacylglycerol(n-C18_1) + 0.033727 Digalactosyl-diacylglycerol(n-C18_2) + 0.073361 Digalactosyl-diacylglycerol(n-C18_3) + 0.000963 Digalactosyl-diacylglycerol(n-C18_3) + 0.00398 Digalactosyl-diacylglycerol(n-C18_4) + 0.192938 1,2-Diacyl-3-beta-D-galactosyl-sn-glycerol (n-C16) + 0.01123 1,2-Diacyl-3-beta-D-galactosyl-sn-glycerol (n-C16_1) + 0.000497 1,2-Diacyl-3-beta-D-galactosyl-sn-glycerol (n-C18_0) + 0.004602 1,2-Diacyl-3-beta-D-galactosyl-sn-glycerol (n-C18_1) + 0.004602 1,2-Diacyl-3-beta-D-galactosyl-sn-glycerol (n-C18_1) + 0.061434 1,2-Diacyl-3-beta-D-galactosyl-sn-glycerol (n-C18_2) + 0.091587 1,2-Diacyl-3-beta-D-galactosyl-sn-glycerol (n-C18_3) + 0.00046 1,2-Diacyl-3-beta-D-galactosyl-sn-glycerol (n-C18_3) + 0.002761 1,2-Diacyl-3-beta-D-galactosyl-sn-glycerol (n-C18_4) + 0.05087 Phosphatidylglycerol (dihexadecanoyl, n-C16_0) + 0.000867 Phosphatidylglycerol (dihexadec-9-enoyl, n-C16_1) + 0.001744 Phosphatidylglycerol (dioctadecanoyl, n-C18_0) + 0.003246 Phosphatidylglycerol (dioctadec-9-enoyl, n-C18_1) + 0.003246 Phosphatidylglycerol (dioctadec-enoyl, n-C18_1) + 0.032967 Phosphatidylglycerol (dioctadec-9-12-dienoyl, n-C18_2) + 6e-06 Phosphatidylglycerol (dioctadec-6-9-12-trienoyl, n-C18_3) + 0.008236 Phosphatidylglycerol (dioctadec-9-12-15-trienoyl, n-C18_3) + 6e-06 Phosphatidylglycerol (dioctadec-6-9-12-15-tetraenoyl, n-C18_4) + 0.151958 Sulfoquinovosyldiacylglycerol (n-C16_0) + 0.017555 Sulfoquinovosyldiacylglycerol (n-C16_1) + 0.003336 Sulfoquinovosyldiacylglycerol (n-C18_0) + 0.01952 Sulfoquinovosyldiacylglycerol (n-C18_1) + 0.01952 Sulfoquinovosyldiacylglycerol (n-C18_1) + 0.051887 Sulfoquinovosyldiacylglycerol (n-C18_2) + 0.001606 Sulfoquinovosyldiacylglycerol (n-C18_3) + 0.002224 Sulfoquinovosyldiacylglycerol (n-C18_3) + 6e-06 Sulfoquinovosyldiacylglycerol (n-C18_4) => Biomass Lipid

Biomass reaction BiomassProtein: 0.0849442 L-Alanine + 0.050423 L-Arginine + 0.0405602 L-Asparagine + 0.050323 L-Aspartate + 0.00996374 L-Cysteine + 0.0556556 L-Glutamine + 0.0605881 L-Glutamate + 0.0738726 Glycine + 0.018619 L-Histidine + 0.0628011 L-Isoleucine + 0.114131 L-Leucine + 0.0418688 L-Lysine + 0.0196255 L-Methionine + 0.040158 L-Phenylalanine + 0.0513274 L-Proline + 0.0580707 L-Serine + 0.0549512 L-Threonine + 0.0154991 L-Tryptophan + 0.0291865 L-Tyrosine + 0.0674315 L-Valine + 4.32 ATP + 4.32 H2O => 4.32 ADP + 4.32 Phosphate + 4.32 H+ + Biomass Protein